BH (cumbof/muODE): chorismate biosynthesis from 3-dehydroquinate
Organism: an organism or community that the file does not name
3 reactions and 3 genes.

1. 3-Dehydroquinate hydro-lyase (rxn02213_c0), EC 4.2.1.10
   5-Dehydroquinate => H2O + 3-Dehydroshikimate  (cytosol)
   Genes: CP136423_1_2366

2. Phosphoenolpyruvate:3-phosphoshikimate 5-O-(1-carboxyvinyl)-transferase (rxn02476_c0), EC 2.5.1.19
   Phosphoenolpyruvate + 3-phosphoshikimate <=> Phosphate + 5-O--1-Carboxyvinyl-3-phosphoshikimate  (cytosol)
   Genes: CP136423_1_841

3. 5-O-(1-Carboxyvinyl)-3-phosphoshikimate phosphate-lyase (chorismate-forming) (rxn01255_c0), EC 4.2.3.5
   5-O--1-Carboxyvinyl-3-phosphoshikimate => Phosphate + Chorismate  (cytosol)
   Genes: CP136423_1_842

Genes: CP136423_1_842, CP136423_1_2366, CP136423_1_841